A KEGG organism pathway
Organism: Mannheimia haemolytica USDA-ARS-USMARC-184 (Prokaryotes > Bacteria > other Gammaproteobacteria > Mannheimia)
Derived from the reference map by orthology, which does not show that the pathway is active here.

[Reactions]
- trans-3-Chloro-2-propene-1-ol => trans-3-Chloroallyl aldehyde. trans-3-Chloro-2-propene-1-ol + NAD+ <=> trans-3-Chloroallyl aldehyde + NADH + H+ (R05233, EC 1.1.1.1). Catalysed by acetaldehyde dehydrogenase / alcohol dehydrogenase: adhE (B824_17580).
- cis-3-Chloro-2-propene-1-ol => cis-3-Chloroallyl aldehyde. cis-3-Chloro-2-propene-1-ol + NAD+ <=> cis-3-Chloroallyl aldehyde + NADH + H+ (R05234, EC 1.1.1.1). Catalysed by acetaldehyde dehydrogenase / alcohol dehydrogenase: adhE.

Name of this pathway: Chloroalkane and chloroalkene degradation - Mannheimia haemolytica USDA-ARS-USMARC-184
KEGG pathway mhat00625
Class: Metabolism > Xenobiotics biodegradation and metabolism
